Lysine biosynthesis in an organism or community that the file does not name
Subsystem of GFM_MEintmetabat1363_SEED_model (celawson87/reverseEcology), a genome-scale metabolic model of an organism or community that the file does not name. It holds 7 reactions and 7 genes.
The model file names no subsystems; reactions are grouped by the subsystem or pathway that their identifiers have in BiGG, VMH, KEGG or MetaCyc, so a group may be only a fragment of its pathway.

1. LL-2,6-Diaminoheptanedioate 2-epimerase, EC 5.1.1.7
   LL-2,6-Diaminopimelate <-> meso-2,6-Diaminopimelate  (cytosol_0)
   Genes: kb|g.236098.CDS.163

2. UDP-N-acetylmuramoyl-L-alanyl-D-glutamate:meso-2,6-, EC 6.3.2.13
   ATP + UDP-N-acetylmuramoyl-L-alanyl-D-glutamate + meso-2,6-Diaminopimelate -> H+ + Phosphate + UDP-N-acetylmuramoyl-L-alanyl-D-gamma-glutamyl-meso-2-6-diaminopimelate + ADP  (cytosol_0)
   Genes: kb|g.236098.CDS.679

3. UDP-N-acetylmuramoyl-L-alanyl-D-glutamyl-meso-2,6-, EC 6.3.2.10
   ATP + UDP-N-acetylmuramoyl-L-alanyl-D-gamma-glutamyl-meso-2-6-diaminopimelate + Ala-Ala -> H+ + Phosphate + ADP + UDP-N-acetylmuramoyl-L-alanyl-D-glutamyl-6-carboxy-L-lysyl-D-alanyl- D-alanine  (cytosol_0)
   Genes: kb|g.236098.CDS.680

4. meso-2,6-Diaminoheptanedioate carboxy-lyase, EC 4.1.1.20
   H+ + meso-2,6-Diaminopimelate -> CO2 + L-Lysine  (cytosol_0)
   Genes: kb|g.236098.CDS.904 or kb|g.236098.CDS.150

5. N-Succinyl-L-2,6-diaminoheptanedioate:2-ocoglytarate, EC 2.6.1.17
   N-Succinyl-L-2,6-diaminopimelate + 2-Oxoglutarate <-> L-Glutamate + N-Succinyl-L-2-amino-6-oxopimelate  (cytosol_0)
   Genes: kb|g.236098.CDS.20

6. Succinyl-CoA:2,3,4,5-tetrahydropyridine-2,6-dicarboxylate, EC 2.3.1.117
   CoA + N-Succinyl-L-2-amino-6-oxopimelate -> Succinyl-CoA + H2O + tetrahydrodipicolinate  (cytosol_0)
   Genes: kb|g.236098.CDS.46

7. rxn03012, EC 3.5.99.-
   L-2-Amino-6-oxopimelate -> H+ + H2O + tetrahydrodipicolinate  (cytosol_0)
   Genes: unknown gene

Genes: kb|g.236098.CDS.680, kb|g.236098.CDS.163, kb|g.236098.CDS.679, kb|g.236098.CDS.904, kb|g.236098.CDS.150, kb|g.236098.CDS.46, kb|g.236098.CDS.20